One subsystem of iEde2091 (ssbio/E_dermatitidis_model), a genome-scale metabolic model of an organism or community that the file does not name: 3 reactions.
The model file names no subsystems; reactions are grouped by the subsystem or pathway that their identifiers have in BiGG, VMH, KEGG or MetaCyc, so a group may be only a fragment of its pathway.

reaction | equation | compartment | EC | gene rule | PMID
vestitone:NADP+ oxidoreductase | H+ + NADPH + 2'-Hydroformononetin <-> NADP + Vestitone | cytosol | - | - | -
(+)-sophorol:NADP+ oxidoreductase | H+ + NADPH + 2',7-Dihydroxy-4',5'-methylenedioxyisoflavone <-> NADP + (+)-Sophorol | cytosol | - | - | -
(-)-sophorol:NADP+ oxidoreductase | H+ + NADPH + 2',7-Dihydroxy-4',5'-methylenedioxyisoflavone <-> NADP + (-)-Sophorol | cytosol | - | - | -

Subsystem: Isoflavonoid biosynthesis